HOT1A3_DRAM_genome_annotated_KO_2023_05_03_10_00_30_nogap_model_SEED_model (wosnat/HOT1A3-model), a genome-scale metabolic model of an organism or community that the file does not name: subsystems with one or two reactions
The model file names no subsystems; reactions are grouped by the subsystem or pathway that their identifiers have in BiGG, VMH, KEGG or MetaCyc, so a group may be only a fragment of its pathway.

superpathway of cytosolic glycolysis (plants), pyruvate dehydrogenase and TCA cycle
- NAD + CoA + 2-Oxoglutarate -> NADH + CO2 + Succinyl-CoA in the cytosol_0. 2 Oxoglutarate dehydrogenase complex (EC 1.2.1.M9, 1.2.4.2, 1.8.1.4), encoded by ACZ81_RS09800 or ACZ81_RS09795 or ACZ81_RS14645.

pentose phosphate pathway (oxidative branch) I
- NADP + D-glucose-6-phosphate -> NADPH + H+ + 6-phospho-D-glucono-1-5-lactone in the cytosol_0. D glucose 6 phosphate NADP plus 1 oxidoreductase (EC 1.1.1.363, 1.1.1.49), encoded by ACZ81_RS11755.

ATP biosynthesis
- Phosphate [cytosol_0] + ADP [cytosol_0] + 4 H+ [extracellular_0] -> 3 H+ [cytosol_0] + H2O [cytosol_0] + ATP [cytosol_0]. F1 ATPase (EC 3.6.3.14, 7.1.2.2), encoded by unknown gene.

Limonene and pinene degradation
- H2O + cis-2-Methyl-5-isopropylhexa-2,5-dienoyl-CoA <-> 3-Hydroxy-2,6-dimethyl-5-methylene-heptanoyl-CoA in the cytosol_0. cis-2-Methyl-5-isopropylhexa-2,5-dienoyl-CoA hydro-lyase (EC 4.2.1.17), encoded by ACZ81_RS02650 or ACZ81_RS06160.
- H2O + trans-2-Methyl-5-isopropylhexa-2,5-dienoyl-CoA <-> 3-Hydroxy-2,6-dimethyl-5-methylene-heptanoyl-CoA in the cytosol_0. trans-2-Methyl-5-isopropylhexa-2,5-dienoyl-CoA hydro-lyase (EC 4.2.1.17), encoded by ACZ81_RS02650 or ACZ81_RS06160.

Fluorobenzoate degradation
- H2O + 5-Fluoromuconolactone <-> 2 H+ + F- + Maleylacetate in the cytosol_0. 5-fluoromuconolactone lactonohydrolase (EC 3.1.1.45), encoded by ACZ81_RS14190.
- H2O + 4-Fluoromuconolactone <-> 2 H+ + F- + Maleylacetate in the cytosol_0. 4-fluoromuconolactone lactonohydrolase (EC 3.1.1.45), encoded by ACZ81_RS14190.

superpathway of (Kdo)2-lipid A biosynthesis
- D-Arabinose5-phosphate <-> D-Ribulose5-phosphate in the cytosol_0. D arabinose 5 phosphate aldose ketose isomerase (EC 5.3.1.13), encoded by ACZ81_RS03755.

Selenocompound metabolism
- ATP + Selenate -> PPi + H+ + Adenylylselenate in the cytosol_0. ATP selenate adenylyltransferase (EC 2.7.7.4), encoded by ACZ81_RS06095 or ACZ81_RS06080.
- H2O + Selenocystathionine <-> NH3 + Pyruvate + Selenohomocysteine in the cytosol_0. Selenocystathionine L-homocysteine-lyase (deaminating) (EC 4.4.1.8), encoded by ACZ81_RS15535 or ACZ81_RS10510.

Xylene degradation
- 2-Hydroxy-5-methyl-cis,cis-muconate <-> 2-Oxo-5-methyl-cis-muconate in the cytosol_0. 2 Hydroxy 5 methyl cis cis muconate 2 Oxo 5 methyl cis muconate isomerase (EC 5.3.2.-), encoded by ACZ81_RS10925.

C5-Branched dibasic acid metabolism
- ATP + CoA + H+ + Itaconate -> ADP + Phosphate + Itaconyl-CoA in the cytosol_0. Itaconate:CoA ligase (ADP-forming) (EC 6.2.1.5), encoded by ACZ81_RS09810 or ACZ81_RS09805.

Glycosphingolipid biosynthesis - ganglio series
- H2O + GM2 <-> N-Acetyl-D-chondrosamine + GM3 in the cytosol_0. N Acetyl D galactosaminyl N acetylneuraminyl D galactosyl D glucosylceramide N acetylhexosaminohydrolase (EC 3.2.1.52), encoded by ACZ81_RS14495.

Penicillin and cephalosporin biosynthesis
- H2O + Penam <-> Carboxylic acid + H+ + 6-Aminopenicillanate in the cytosol_0. Penicillin amidohydrolase (EC 3.5.1.11), encoded by ACZ81_RS08135.
- H2O + Penam <-> H+ + Penicilloic acid in the cytosol_0. Penicillin hydrolase (EC 3.5.2.6), encoded by ACZ81_RS12690 or ACZ81_RS18885.

Butirosin and neomycin biosynthesis
- NADH + FMN + 2 H+ -> NAD + FMNH2 in the cytosol_0. FMNH2:NAD+ oxidoreductase (EC 1.5.1.-, 1.5.1.29, 1.5.1.39), encoded by ACZ81_RS17435.

D-Arginine and D-ornithine metabolism
- D-Arginine + 2-Oxo acid <-> H+ + 2-Oxo-5-guanidinopentanoate + D-Amino acid in the cytosol_0. D-Arginine:2-oxoglutarate aminotransferase (EC 2.6.1.21), encoded by ACZ81_RS11185.
- D-Ornithine + 2-Oxo acid <-> H+ + 2-Oxo-5-aminovalerate + D-Amino acid in the cytosol_0. D-Ornithine:2-oxoglutarate aminotransferase (EC 2.6.1.21), encoded by ACZ81_RS11185.

Carbon fixation pathways in prokaryotes
- NADPH + Acrylyl-CoA <-> NADP + Propionyl-CoA in the cytosol_0. propanoyl CoA NADP plus 2 oxidoreductase (EC 1.3.1.-, 1.3.1.84), encoded by ACZ81_RS12215.

superpathway of chorismate metabolism
- H2O + GTP -> Formate + H+ + 7,8-Dihydroneopterin 3'-triphosphate in the cytosol_0. GTP 7,8-8,9-dihydrolase (EC 3.5.4.16), encoded by ACZ81_RS18665 or ACZ81_RS18145.

Naphthalene degradation
- NAD + (2-Naphthyl)methanol <-> NADH + H+ + 2-Naphthaldehyde in the cytosol_0. 2 naphthylmethanol NAD plus oxidoreductase (EC 1.1.1.1), encoded by ACZ81_RS15075.
- NAD + 1-Naphthalenemethanol <-> NADH + H+ + 1-Naphthaldehyde in the cytosol_0. 1 hydroxymethylnaphthalene NAD plus oxidoreductase (EC 1.1.1.1), encoded by ACZ81_RS15075.

heterolactic fermentation
- NAD + 6-Phospho-D-gluconate -> NADH + CO2 + D-Ribulose5-phosphate in the cytosol_0. rxn11040 (EC 1.1.1.343, 1.1.1.44), encoded by ACZ81_RS11705.

Steroid biosynthesis
- H2O + Cholesterol ester <-> Carboxylic acid + H+ + Cholesterol in the cytosol_0. cholesterol ester acylhydrolase (EC 3.1.1.13), encoded by ACZ81_RS12525.

superpathway of seleno-compound metabolism
- O-Acetyl-L-serine + Selenide <-> Acetate + H+ + Selenocysteine in the cytosol_0. O3-Acetyl-L-serine acetate-lyase (adding hydrogen sulfide) (EC 2.5.1.47), encoded by ACZ81_RS10910.

lactose degradation II
- H2O + 3-Ketolactose <-> beta-D-Glucose + 3-Keto-beta-D-galactose in the cytosol_0. 3-Ketolactose galactohydrolase (EC 3.2.1.23), encoded by ACZ81_RS01185.

enterobacterial common antigen biosynthesis
- UDP-N-acetylglucosamine + Undecaprenylphosphate <-> UMP + Undecaprenyl diphospho N-acetyl-glucosamine in the cytosol_0. UDP N acetyl D glucosamine undecaprenyl phosphate N acetyl D glucosamine phosphotransferase (EC 2.7.8.33), encoded by ACZ81_RS04710.

Biosynthesis of ansamycins
- ribose-5-phosphate + Aminofructose 6-phosphate <-> Sedoheptulose7-phosphate + Iminoerythrose 4-phosphate in the cytosol_0. sedoheptulose 7 phosphate D glyceraldehyde 3 phosphate glycolaldehydetransferase (EC 2.2.1.1), encoded by ACZ81_RS03935.

Butanoate metabolism
- Acetyl-CoA + 4-Hydroxybutanoate <-> Acetate + 4-Hydroxybutyryl-CoA in the cytosol_0. acetyl-CoA: 4-hydroxybutanoate CoA transferase (EC 2.8.3.-), encoded by ACZ81_RS00725.

Retinol metabolism
- NAD + Retinol <-> NADH + H+ + Retinal in the cytosol_0. Retinol:NAD+ oxidoreductase (EC 1.1.1.1, 1.1.1.105), encoded by ACZ81_RS15075.

Lipoic acid metabolism
- Octanoyl-ACP + Apoprotein -> H+ + ACP + Protein N6-(octanoyl)lysine in the cytosol_0. octanoyl-[acp]:protein N6-octanoyltransferase (EC 2.3.1.181), encoded by ACZ81_RS09285.

Caprolactam degradation
- H2O + 2-Oxepanone <-> H+ + 6-Hydroxyhexanoate in the cytosol_0. epsilon-Caprolactone lactonohydrolase (EC 3.1.1.-, 3.1.1.17), encoded by ACZ81_RS17985.

Styrene degradation
- H2O + Acrylamide -> NH3 + Acrylate in the cytosol_0. AMID5 (EC 3.5.1.4), encoded by ACZ81_RS19175.

Ethylbenzene degradation
- CoA + Benzoyl acetyl-CoA <-> Acetyl-CoA + H+ + Benzoyl-CoA in the cytosol_0. rxn03796 (EC 2.3.1.-, 2.3.1.16), encoded by ACZ81_RS02645.

beta-alanine biosynthesis II
- ATP + CoA + Propionate -> PPi + AMP + H+ + Propionyl-CoA in the cytosol_0. Propanoate:CoA ligase (AMP-forming) (EC 6.2.1.1, 6.2.1.17), encoded by ACZ81_RS16850 or ACZ81_RS07070.

molybdenum cofactor biosynthesis
- ATP + Molybdopterin <-> PPi + 5'-O-{[({[(5aR,8R,9aR)-2-amino-4-oxo-6-sulfanyl-7-sulfido-3,5,5a,8,9a,10-hexahydro-4H-pyrano[3,2-g]pteridin-8-yl]methoxy}phosphinato)oxy]phosphinato}adenosine in the cytosol_0. ATP:molybdopterin adenylyltransferase (EC 2.7.7.75), encoded by ACZ81_RS11360.
- H+ + Molybdate + 5'-O-{[({[(5aR,8R,9aR)-2-amino-4-oxo-6-sulfanyl-7-sulfido-3,5,5a,8,9a,10-hexahydro-4H-pyrano[3,2-g]pteridin-8-yl]methoxy}phosphinato)oxy]phosphinato}adenosine -> H2O + AMP + Mo-molybdopterin in the cytosol_0. adenylyl molybdopterin molybdate molybdate transferase AMP forming (EC 2.10.1.1), encoded by ACZ81_RS10885.

L-lysine degradation VII
- H2O2 + 2-Oxo-6-aminocaproate -> H2O + CO2 + 5-Aminopentanoate in the cytosol_0. RXN-8243, encoded by unknown gene.

pyruvate fermentation to acetate and lactate I
- NAD + CoA + Pyruvate -> NADH + CO2 + Acetyl-CoA in the cytosol_0. pyruvate:NAD+ 2-oxidoreductase (CoA-acetylating) (EC 1.2.1.-, 1.2.1.M10, 1.2.4.1), encoded by ACZ81_RS14645 or ACZ81_RS14655 or ACZ81_RS14650.

iron reduction and absorption
- 2 Fe2+ + NAD + H+ <-> NADH + 2 fe3 in the cytosol_0. Fe2 plus NAD plus oxidoreductase (EC 1.16.1.7), encoded by unknown gene.